Peptide metabolism in Clostridium bolteae ATCC BAA-613
Subsystem of AGORA 1.03 Clostridium bolteae ATCC BAA-613, a genome-scale metabolic model of Clostridium bolteae ATCC BAA-613. It holds 18 reactions and 5 genes.

- L-alanyl-L-aspartate + H2O <-> L-alanine + L-aspartate(1-) in the cytosol. Hydrolysis of L-alanyl-L-aspartate, encoded by 411902.9.peg.1194 or 411902.9.peg.4184 or 411902.9.peg.4212 or 411902.9.peg.4967 or 411902.9.peg.5112.
- L-alanyl-L-glutamine + H2O <-> L-alanine + L-glutamine in the cytosol. Hydrolysis of L-alanyl-L-glutamine, encoded by 411902.9.peg.1194 or 411902.9.peg.4184 or 411902.9.peg.4212 or 411902.9.peg.4967 or 411902.9.peg.5112.
- L-alanyl-L-glutamate + H2O <-> L-alanine + L-glutamate(1-) in the cytosol. Hydrolysis of L-alanyl-L-glutamate, encoded by 411902.9.peg.1194 or 411902.9.peg.4184 or 411902.9.peg.4212 or 411902.9.peg.4967 or 411902.9.peg.5112.
- L-alanylglycine + H2O <-> L-alanine + Glycine in the cytosol. Hydrolysis of L-alanylglycine, encoded by 411902.9.peg.1194 or 411902.9.peg.4184 or 411902.9.peg.4212 or 411902.9.peg.4967 or 411902.9.peg.5112.
- L-alanyl-L-histidine + H2O <-> L-alanine + L-histidine in the cytosol. Hydrolysis of L-alanyl-L-histidine, encoded by 411902.9.peg.1194 or 411902.9.peg.4184 or 411902.9.peg.4212 or 411902.9.peg.4967 or 411902.9.peg.5112.
- L-alanyl-L-leucine + H2O <-> L-alanine + L-leucine in the cytosol. Hydrolysis of L-alanyl-L-leucine, encoded by 411902.9.peg.1194 or 411902.9.peg.4184 or 411902.9.peg.4212 or 411902.9.peg.4967 or 411902.9.peg.5112.
- L-alanyl-L-threonine + H2O <-> L-alanine + L-threonine in the cytosol. Hydrolysis of L-alanyl-L-threonine, encoded by 411902.9.peg.1194 or 411902.9.peg.4184 or 411902.9.peg.4212 or 411902.9.peg.4967 or 411902.9.peg.5112.
- H2O + L-methionyl-L-alanine <-> L-alanine + L-methionine in the cytosol. Hydrolysis of L-methionyl-L-alanine, encoded by 411902.9.peg.1194 or 411902.9.peg.4184 or 411902.9.peg.4212 or 411902.9.peg.4967 or 411902.9.peg.5112.
- Glycyl-L-methionine + H2O <-> Glycine + L-methionine in the cytosol. Hydrolysis of Glycyl-L-methionine, encoded by 411902.9.peg.1194 or 411902.9.peg.4184 or 411902.9.peg.4212 or 411902.9.peg.4967 or 411902.9.peg.5112.
- Glycyl-L-asparagine + H2O <-> L-asparagine + Glycine in the cytosol. Hydrolysis of Glycyl-L-asparagine, encoded by 411902.9.peg.1194 or 411902.9.peg.4184 or 411902.9.peg.4212 or 411902.9.peg.4967 or 411902.9.peg.5112.
- Glycyl-L-aspartate + H2O <-> L-aspartate(1-) + Glycine in the cytosol. Hydrolysis of Glycyl-L-aspartate, encoded by 411902.9.peg.1194 or 411902.9.peg.4184 or 411902.9.peg.4212 or 411902.9.peg.4967 or 411902.9.peg.5112.
- Glycyl-L-glutamine + H2O <-> L-glutamine + Glycine in the cytosol. Hydrolysis of Glycyl-L-glutamine, encoded by 411902.9.peg.1194 or 411902.9.peg.4184 or 411902.9.peg.4212 or 411902.9.peg.4967 or 411902.9.peg.5112.
- Glycyl-L-glutamate + H2O <-> L-glutamate(1-) + Glycine in the cytosol. Hydrolysis of Glycyl-L-glutamate, encoded by 411902.9.peg.1194 or 411902.9.peg.4184 or 411902.9.peg.4212 or 411902.9.peg.4967 or 411902.9.peg.5112.
- Glycylleucine + H2O <-> Glycine + L-leucine in the cytosol. Hydrolysis of Glycylleucine (EC 3.4.11.2), encoded by 411902.9.peg.1194 or 411902.9.peg.4184 or 411902.9.peg.4212 or 411902.9.peg.4967 or 411902.9.peg.5112.
- Glycylphenylalanine + H2O <-> Glycine + L-phenylalanine in the cytosol. Hydrolysis of Glycylphenylalanine (EC 3.4.11.2, 3.4.13), encoded by 411902.9.peg.1194 or 411902.9.peg.4184 or 411902.9.peg.4212 or 411902.9.peg.4967 or 411902.9.peg.5112.
- Glycylproline + H2O <-> Glycine + L-proline in the cytosol. Hydrolysis of Prolylglycine (EC 3.4.13.18), encoded by 411902.9.peg.1194 or 411902.9.peg.4184 or 411902.9.peg.4212 or 411902.9.peg.4967 or 411902.9.peg.5112.
- Glycyl-L-tyrosine + H2O <-> Glycine + L-tyrosine in the cytosol. Hydrolysis of Glycyl-L-tyrosine, encoded by 411902.9.peg.1194 or 411902.9.peg.4184 or 411902.9.peg.4212 or 411902.9.peg.4967 or 411902.9.peg.5112.
- Gly-Cys + H2O -> L-cysteine + Glycine in the cytosol. Gly-Cys aminopeptidase, encoded by 411902.9.peg.1194 or 411902.9.peg.4184 or 411902.9.peg.4212 or 411902.9.peg.4967 or 411902.9.peg.5112.

Genes: 411902.9.peg.1194, 411902.9.peg.4184, 411902.9.peg.4212, 411902.9.peg.4967, 411902.9.peg.5112